Glycine and Serine Metabolism in an organism or community that the file does not name
Subsystem of NP_bin_6_pep (JianfengLiu1/Biohydrogen_GEMs_iMeta), a genome-scale metabolic model of an organism or community that the file does not name. It holds 8 reactions and 5 genes.
The model file names no subsystems; reactions are grouped by the subsystem or pathway that their identifiers have in BiGG, VMH, KEGG or MetaCyc, so a group may be only a fragment of its pathway.

1. 4-hydroxy-L-threonine aldolase
   4-Hydroxy-L-threonine ⇌ Glycolaldehyde + Glycine  (cytosol)

2. Glycine hydroxymethyltransferase, reversible, EC 2.1.2.1
   L-Serine + 5,6,7,8-Tetrahydrofolate ⇌ Glycine + H2O + 5,10-Methylenetetrahydrofolate  (cytosol)
   Genes: NP_bin_6_GM001413

3. Alanine glyoxylate aminotransferase  irreversible, EC 2.6.1.44
   L-Alanine + Glyoxylate ⇌ Glycine + Pyruvate  (cytosol)

4. Homoserine dehydrogenase  NADH   irreversible, EC 1.1.1.3
   L-Aspartate 4-semialdehyde + H+ + NADH → L-Homoserine + NAD+  (cytosol)
   Genes: NP_bin_6_GM001134

5. Phosphoglycerate dehydrogenase, EC 1.1.1.95
   3-Phospho-D-glycerate + NAD+ → 3-Phosphohydroxypyruvate + H+ + NADH  (cytosol)
   Genes: NP_bin_6_GM000845

6. Phosphoserine transaminase, EC 2.6.1.52
   3-Phosphohydroxypyruvate + L-Glutamate → 2-Oxoglutarate + O-Phospho-L-serine  (cytosol)
   Genes: NP_bin_6_GM000844

7. Phosphoserine phosphatase (L-serine), EC 3.1.3.3
   H2O + O-Phospho-L-serine → Phosphate + L-Serine  (cytosol)
   Genes: NP_bin_6_GM001398

8. Glycerate kinase, EC 2.7.1.165, 2.7.1.31
   ATP + (R)-Glycerate → D-Glycerate 2-phosphate + ADP + H+  (cytosol)

Genes: NP_bin_6_GM001413, NP_bin_6_GM001134, NP_bin_6_GM000845, NP_bin_6_GM000844, NP_bin_6_GM001398